model_Lplantarum_sampler (BioSystemsUM/merlinv4_paper): Inositol phosphate metabolism
Organism: Lactiplantibacillus plantarum WCFS1
9 reactions and 6 genes.

1. scyllo-Inositol + NAD+ <=> 2,4,6/3,5-Pentahydroxycyclohexanone + NADH + H+, EC 1.1.1.370
   NAD+ + scyllo-Inositol ⇌ H+ + 2,4,6/3,5-Pentahydroxycyclohexanone + NADH  (inside)
   Genes: lp_3605

2. myo-Inositol + NAD+ <=> 2,4,6/3,5-Pentahydroxycyclohexanone + NADH + H+, EC 1.1.1.18
   myo-Inositol + NAD+ ⇌ H+ + 2,4,6/3,5-Pentahydroxycyclohexanone + NADH  (inside)
   Genes: lp_3606

3. scyllo-Inositol + NADP+ <=> 2,4,6/3,5-Pentahydroxycyclohexanone + NADPH + H+, EC 1.1.1.371
   NADP+ + scyllo-Inositol ⇌ H+ + 2,4,6/3,5-Pentahydroxycyclohexanone + NADPH  (inside)
   Genes: lp_2604

4. 2,4,6/3,5-Pentahydroxycyclohexanone <=> 3D-3,5/4-Trihydroxycyclohexane-1,2-dione + H2O, EC 4.2.1.44
   2,4,6/3,5-Pentahydroxycyclohexanone ⇌ H2O + 3D-3,5/4-Trihydroxycyclohexane-1,2-dione  (inside)
   Genes: lp_3607

5. myo-Inositol 4-phosphate + H2O <=> myo-Inositol + Orthophosphate, EC 3.1.3.25
   H2O + myo-Inositol 4-phosphate ⇌ myo-Inositol + Orthophosphate  (inside)
   Genes: lp_2147

6. Inositol 1-phosphate + H2O <=> myo-Inositol + Orthophosphate, EC 3.1.3.25
   H2O + Inositol 1-phosphate ⇌ myo-Inositol + Orthophosphate  (inside)
   Genes: lp_2147

7. 1D-myo-Inositol 3-phosphate + H2O <=> myo-Inositol + Orthophosphate, EC 3.1.3.25
   H2O + 1D-myo-Inositol 3-phosphate ⇌ myo-Inositol + Orthophosphate  (inside)
   Genes: lp_2147

8. D-Glyceraldehyde 3-phosphate <=> Glycerone phosphate, EC 5.3.1.1
   D-Glyceraldehyde 3-phosphate ⇌ Glycerone phosphate  (inside)
   Genes: lp_0791

9. 1D-chiro-Inositol + NAD+ <=> 1-Keto-D-chiro-inositol + NADH + H+, EC 1.1.1.369
   NAD+ + 1D-chiro-Inositol ⇌ H+ + 1-Keto-D-chiro-inositol + NADH  (inside)
   Genes: lp_3606